Path2Models BMID000000142568: Nicotinate and nicotinamide metabolism
Organism: Bacillus sp. JS
14 reactions and 10 genes.
The model assigns no subsystems; reactions are grouped by the KEGG pathway of their KEGG reaction, so a group may be only a fragment of its pathway. Arrows are two-way because the pipeline did not curate directions.

reaction | equation | compartment | EC | gene rule | PMID
MNXR55085_i: L-aspartate:oxygen oxidoreductase | H(+) + hydrogen peroxide + Iminoaspartate <=> dioxygen + L-aspartate(1-) | intracellular | 1.4.3.16 | MY9_2770 | -
MNXR60407_i: L-aspartate:NADP+ oxidoreductase (deaminating) | H(+) + H(+) + Iminoaspartate + NADPH <=> L-aspartate(1-) + NADP(+) | intracellular | 1.4.1.21 | MY9_2770 | -
MNXR55081_i: L-aspartate:NAD+ oxidoreductase (deaminating) | H(+) + H(+) + NADH(2-) + Iminoaspartate <=> L-aspartate(1-) + NAD(+) | intracellular | 1.4.1.21 | MY9_2770 | -
MNXR3769_i: deamido-NAD+:ammonia ligase (AMP-forming) | H(+) + diphosphate(3-) + AMP + NAD(+) <=> NH4(+) + ATP + deamido-NAD(2-) | intracellular | 6.3.1.5, 6.3.5.1 | MY9_0321 | -
MNXR3836_i: ATP:nicotinamide-nucleotide adenylyltransferase | H(+) + nicotinate beta-D-ribonucleotide + ATP <=> diphosphate(3-) + deamido-NAD(2-) | intracellular | 2.7.7.1, 2.7.7.18 | MY9_2590 | -
MNXR33034_i: Deamido-NAD+:L-glutamine amido-ligase (AMP-forming) | H2O + ATP + deamido-NAD(2-) + L-glutamine zwitterion <=> H(+) + diphosphate(3-) + AMP + NAD(+) + L-glutamate | intracellular | 6.3.1.5, 6.3.5.1 | MY9_0321 | -
MNXR3827_i: ATP:nicotinamide-nucleotide adenylyltransferase | H(+) + ATP + beta-nicotinamide D-ribonucleotide <=> diphosphate(3-) + NAD(+) | intracellular | 2.7.7.1, 2.7.7.18 | MY9_2590 | -
MNXR3759_i: ATP:NAD+ 2'-phosphotransferase | H(+) + NADP(+) + ADP <=> ATP + NAD(+) | intracellular | 2.7.1.23 | MY9_1266 or MY9_2954 | -
MNXR3771_i: NADPH:NAD+ oxidoreductase | NADPH + NAD(+) <=> NADH(2-) + NADP(+) | intracellular | 1.6.1.1, 1.6.1.2 | MY9_1266 or MY9_2954 | -
MNXR55770_i: Nicotinate-nucleotide:pyrophosphate phosphoribosyltransferase (carboxylating) | 2 H(+) + 5-phosphoribosyl diphosphate + quinolinate(2-) <=> diphosphate(3-) + CO(2) + nicotinate beta-D-ribonucleotide | intracellular | 2.4.2.19 | MY9_2769 | -
MNXR55749_i: Nicotinate D-ribonucleotide:diphosphate phosphoribosyltransferase | H(+) + nicotinate + 5-phosphoribosyl diphosphate <=> diphosphate(3-) + nicotinate beta-D-ribonucleotide | intracellular | 2.4.2.11 | MY9_3187 | -
MNXR55871_i: glycerone phosphate:iminosuccinate alkyltransferase (cyclizing) | Iminoaspartate + glycerone phosphate <=> 2 H2O + quinolinate(2-) + phosphate | intracellular | 2.5.1.72 | MY9_2768 | -
MNXR3856_i: Nicotinate D-ribonucleoside:orthophosphate ribosyltransferase | H(+) + nicotinate + alpha-D-ribose 1-phosphate(2-) <=> beta-D-ribosylnicotinate + phosphate | intracellular | 2.4.2.1 | MY9_2148 or MY9_2364 | -
MNXR4360_i: N-Ribosylnicotinamide:orthophosphate ribosyltransferase | H(+) + nicotinamide + alpha-D-ribose 1-phosphate(2-) <=> beta-nicotinamide D-riboside + phosphate | intracellular | 2.4.2.1 | MY9_2148 or MY9_2364 | -

Genes: MY9_2770, MY9_2768, MY9_2769, MY9_2148, MY9_2364, MY9_2590, MY9_0321, MY9_3187, MY9_1266, MY9_2954